One subsystem of C_perfringens_C36 (behzadk/ParaGEM), a genome-scale metabolic model of an organism or community that the file does not name: 4 reactions and 1 gene.
The model file names no subsystems; reactions are grouped by the subsystem or pathway that their identifiers have in BiGG, VMH, KEGG or MetaCyc, so a group may be only a fragment of its pathway.

1. Acyl-CoA dehydrogenase (butanoyl-CoA), EC 1.3.99.2
   Crotonoyl-CoA + H+ + NADH -> Butanoyl-CoA + NAD+  (cytosol)
   Genes: DSM11782_00910

2. Acyl-CoA dehydrogenase (hexanoyl-CoA), EC 1.3.1.44
   H+ + Trans-Hex-2-enoyl-CoA + NADH -> Hexanoyl-CoA (n-C6:0CoA) + NAD+  (cytosol)
   Genes: DSM11782_00910

3. Fatty acid  CoA ligase  tetradecanoate
   ATP + CoA + Tetradecanoate (n-C14:0) -> AMP + Diphosphate + Tetradecanoyl-CoA (n-C14:0CoA)  (cytosol)

4. Fatty acid  CoA ligase  octadecanoate, EC 6.2.1.3
   ATP + CoA + Octadecanoate (n-C18:0) -> AMP + Diphosphate + Stearyl CoA n C180CoA  (cytosol)

Subsystem: Fatty Acid Degradation